Cysteine Metabolism in an organism or community that the file does not name
Subsystem of iEcHS_1320 (pascalaldo/bigg_models_data), a genome-scale metabolic model of an organism or community that the file does not name. It holds 14 reactions and 23 genes.
The model file names no subsystems; reactions are grouped by the subsystem or pathway that their identifiers have in BiGG, VMH, KEGG or MetaCyc, so a group may be only a fragment of its pathway.

1. alanyl aminopeptidase (cys-gly), EC 3.4.11.1, 3.4.11.2, 3.4.11.23
   Cys-Gly + H2O => L-Cysteine + Glycine  (cytosol)
   Genes: EcHS_A0264 or EcHS_A1041 or EcHS_A4516 or EcHS_A2674

2. Cysteine Desulfhydrase, EC 4.4.1.1, 4.4.1.28, 4.4.1.8
   L-Cysteine + H2O => Hydrogen sulfide + Ammonium + Pyruvate  (cytosol)
   Genes: EcHS_A3922 or EcHS_A3186

3. cysteine synthase, EC 2.5.1.47, 2.5.1.65
   O-Acetyl-L-serine + Hydrogen sulfide => Acetate + L-Cysteine + H+  (cytosol)
   Genes: EcHS_A2549 or EcHS_A2557

4. D-cysteine desulfhydrase, EC 4.4.1.15
   D-Cysteine + H2O => Hydrogen sulfide + Ammonium + Pyruvate  (cytosol)
   Genes: EcHS_A2018

5. L-cysteine sulfinic acid desulfurase, EC 4.1.1.12, 4.4.1.1
   3-Sulfino-L-alanine + 2 H+ => L-Alanine + sulfur dioxide  (cytosol)
   Genes: EcHS_A2954

6. 3-mercaptopyruvate sulfurtransferase, EC 2.8.1.2
   Hydrogen cyanide + Mercaptopyruvate => H+ + Pyruvate + Thiocyanate  (cytosol)
   Genes: EcHS_A2672

7. Sulfate adenyltransferase, EC 2.7.7.4
   ATP + GTP + H2O + Sulfate => Adenosine 5'-phosphosulfate + GDP + Phosphate + Diphosphate  (cytosol)
   Genes: EcHS_A2889 and EcHS_A2890

8. adenylyl-sulfate kinase, EC 2.7.1.25
   Adenosine 5'-phosphosulfate + ATP => ADP + H+ + 3'-Phosphoadenylyl sulfate  (cytosol)
   Genes: EcHS_A2888

9. phosphoadenylyl-sulfate reductase (thioredoxin), EC 1.8.4.8
   3'-Phosphoadenylyl sulfate + Reduced thioredoxin => 2 H+ + Adenosine 3',5'-bisphosphate + Sulfite + Oxidized thioredoxin  (cytosol)
   Genes: (EcHS_A2902 and EcHS_A2739) or (EcHS_A2902 and EcHS_A3997)

10. 3',5'-bisphosphate nucleotidase, EC 3.1.3.7, 3.1.3.97
   H2O + Adenosine 3',5'-bisphosphate => AMP + Phosphate  (cytosol)
   Genes: EcHS_A4468

11. phosphoadenylyl-sulfate reductase (glutaredoxin), EC 1.8.4.8
   glutaredoxin (reduced) + 3'-Phosphoadenylyl sulfate => glutaredoxin (oxidized) + 2 H+ + Adenosine 3',5'-bisphosphate + Sulfite  (cytosol)
   Genes: (EcHS_A2902 and EcHS_A0952) or (EcHS_A2902 and EcHS_A1187) or (EcHS_A2902 and EcHS_A1732) or (EcHS_A2902 and EcHS_A3822)

12. serine O-acetyltransferase, EC 2.3.1.30
   Acetyl-CoA + L-Serine <=> O-Acetyl-L-serine + CoA  (cytosol)
   Genes: EcHS_A3819

13. O-acetyl-L-serine sulfhydrylase, EC 2.5.1.47
   O-Acetyl-L-serine + Thiosulfate => Acetate + S-Sulfo-L-cysteine  (cytosol)
   Genes: EcHS_A2557

14. S-sulfo-L-cysteine sulfite lyase
   2 Reduced glutathione + S-Sulfo-L-cysteine => L-Cysteine + Oxidized glutathione + H+ + Sulfite  (cytosol)

Genes: EcHS_A2888, EcHS_A0264, EcHS_A1041, EcHS_A4516, EcHS_A2674, EcHS_A4468, EcHS_A2018, EcHS_A3922, EcHS_A3186, EcHS_A2549, EcHS_A2557, EcHS_A2954, EcHS_A2672, EcHS_A2902, EcHS_A2739, EcHS_A3997, EcHS_A0952, EcHS_A1187, EcHS_A1732, EcHS_A3822, EcHS_A2889, EcHS_A2890, EcHS_A3819